# Other glycan degradation - Gardnerella vaginalis 409-05
KEGG pathway gva00511
Organism: Gardnerella vaginalis 409-05 (Prokaryotes > Bacteria > Actinomycetota > Gardnerella)
Derived from the reference map by orthology, which does not show that the pathway is active here.
Only part of this genome's gene assignments is listed here.
Class: Metabolism > Glycan biosynthesis and metabolism

## Genes
* HMPREF0424_1049: glycosyl hydrolase family 38 N-terminal domain protein [K01191; EC 3.2.1.24]
